superpathway of chorismate metabolism in Parabacteroides johnsonii DSM 18315
Subsystem of . (ModelSEED/MicrobiomeNotebooks), a genome-scale metabolic model of Parabacteroides johnsonii DSM 18315. It holds 3 reactions and 3 genes.
The model file names no subsystems; reactions are grouped by the subsystem or pathway that their identifiers have in BiGG, VMH, KEGG or MetaCyc, so a group may be only a fragment of its pathway.

- 1-4-Dihydroxy-2-naphthoate + Farnesylfarnesylgeraniol => CO2 + PPi + 2-Demethylmenaquinol 8 in the cytosol. 1,4-dihydroxy-2-naphthoate octaprenyltransferase (EC 2.5.1.74), encoded by HENFFC_08445.
- S-Adenosyl-L-methionine + 2-Demethylmenaquinol 8 <=> S-Adenosyl-homocysteine + H+ + Menaquinol 8 in the cytosol. S-adenosylmethione:2-demthylmenaquinole methyltransferase (menaquinone 8) (EC 2.1.1.163), encoded by HENFFC_02045.
- H2O + GTP => Formate + H+ + 7,8-Dihydroneopterin 3'-triphosphate in the cytosol. GTP 7,8-8,9-dihydrolase (EC 3.5.4.16), encoded by HENFFC_17630.

Genes: HENFFC_08445, HENFFC_17630, HENFFC_02045